One carbon pool by folate in an organism or community that the file does not name
Subsystem of AAA044N04_SEED_model (joshamilton/Hamilton_acI_2017), a genome-scale metabolic model of an organism or community that the file does not name. It holds 4 reactions and 3 genes.
The model file names no subsystems; reactions are grouped by the subsystem or pathway that their identifiers have in BiGG, VMH, KEGG or MetaCyc, so a group may be only a fragment of its pathway.

1. Formate:tetrahydrofolate ligase (ADP-forming) (rxn00690_c0), EC 3.5.4.9
   ATP + Tetrahydrofolate + Formate <-> 10-Formyltetrahydrofolate + Phosphate + ADP  (cytosol_0)
   Genes: AAA044N04_CDS_2395

2. 5,10-Methenyltetrahydrofolate 5-hydrolase(decyclizing) (rxn01211_c0), EC 3.5.4.9
   H2O + 5-10-Methenyltetrahydrofolate <-> 10-Formyltetrahydrofolate + H+  (cytosol_0)
   Genes: (AAA044N04_CDS_2131 and AAA044N04_CDS_2131) or AAA044N04_CDS_2395

3. 5,10-methylenetetrahydrofolate:NADP+ oxidoreductase (rxn00907_c0), EC 1.5.1.5
   NADP + 5-10-Methylenetetrahydrofolate <-> 5-10-Methenyltetrahydrofolate + NADPH  (cytosol_0)
   Genes: AAA044N04_CDS_2131 and AAA044N04_CDS_2131

4. 5-Formyltetrahydrofolate cyclo-ligase (ADP-forming) (rxn01653_c0), EC 6.3.3.2
   ATP + 5-Formyltetrahydrofolate -> 5-10-Methenyltetrahydrofolate + Phosphate + ADP  (cytosol_0)
   Genes: AAA044N04_CDS_2056